Glycine, serine and threonine metabolism in Lacticaseibacillus rhamnosus
Subsystem of Lactobacillus rhamnosus strain 906_LRHA (Tjmoutinho/Lactobacillus), a genome-scale metabolic model of Lacticaseibacillus rhamnosus. It holds 21 reactions and 24 genes.
The model file names no subsystems; reactions are grouped by the subsystem or pathway that their identifiers have in BiGG, VMH, KEGG or MetaCyc, so a group may be only a fragment of its pathway.

- ATP + L-Aspartate <-> ADP + 4-Phospho-L-aspartate in the cytosol. ATP:L-aspartate 4-phosphotransferase (EC 2.7.2.4), encoded by 47715__SBML_DOTrSBML_DOT__peg_._2298 or 47715__SBML_DOTrSBML_DOT__peg_._662.
- NADPH + H+ + 4-Phospho-L-aspartate -> NADP + Phosphate + L-Aspartate4-semialdehyde in the cytosol. L-Aspartate-4-semialdehyde:NADP+ oxidoreductase (phosphorylating) (EC 1.2.1.11), encoded by 47715__SBML_DOTrSBML_DOT__peg_._2300 or 47715__SBML_DOTrSBML_DOT__peg_._2300.
- NAD + L-Homoserine <-> NADH + H+ + L-Aspartate4-semialdehyde in the cytosol. L-Homoserine:NAD+ oxidoreductase (EC 1.1.1.3), encoded by 47715__SBML_DOTrSBML_DOT__peg_._663 or 47715__SBML_DOTrSBML_DOT__peg_._663.
- NADP + L-Homoserine <-> NADPH + H+ + L-Aspartate4-semialdehyde in the cytosol. L-Homoserine:NADP+ oxidoreductase (EC 1.1.1.3), encoded by 47715__SBML_DOTrSBML_DOT__peg_._663 or 47715__SBML_DOTrSBML_DOT__peg_._663.
- ATP + Glycerate <-> ADP + H+ + 3-Phosphoglycerate in the cytosol. ATP:(R)-glycerate 3-phosphotransferase (EC 2.7.1.31), encoded by 47715__SBML_DOTrSBML_DOT__peg_._1736.
- NAD + 3-Phosphoglycerate <-> NADH + H+ + 3-Phosphonooxypyruvate in the cytosol. 3-Phospho-D-glycerate:NAD+ 2-oxidoreductase (EC 1.1.1.95), encoded by 47715__SBML_DOTrSBML_DOT__peg_._1652 or 47715__SBML_DOTrSBML_DOT__peg_._2062 or 47715__SBML_DOTrSBML_DOT__peg_._2793.
- NADP + Glycerate <-> NADPH + H+ + Hydroxypyruvate in the cytosol. D-Glycerate:NADP+ 2-oxidoreductase (EC 1.1.1.79, 1.1.1.81), encoded by 47715__SBML_DOTrSBML_DOT__peg_._1834 or 47715__SBML_DOTrSBML_DOT__peg_._1834.
- NAD + Glycerate <-> NADH + H+ + Hydroxypyruvate in the cytosol. D-Glycerate:NAD+ 2-oxidoreductase (EC 1.1.1.26, 1.1.1.29, 1.1.1.81), encoded by 47715__SBML_DOTrSBML_DOT__peg_._1834 or 47715__SBML_DOTrSBML_DOT__peg_._1834 or 47715__SBML_DOTrSBML_DOT__peg_._1834.
- ATP + L-Homoserine <-> ADP + H+ + O-Phospho-L-homoserine in the cytosol. ATP:L-homoserine O-phosphotransferase (EC 2.7.1.39), encoded by 47715__SBML_DOTrSBML_DOT__peg_._665.
- H2O + O-Phospho-L-homoserine -> Phosphate + L-Threonine in the cytosol. O-phospho-L-homoserine phosphate-lyase (adding water;L-threonine-forming) (EC 4.2.3.1, 4.2.99.2), encoded by 47715__SBML_DOTrSBML_DOT__peg_._664.
- NADP + Choline <-> NADPH + H+ + Betaine aldehyde in the cytosol. rxn12191 (EC 1.1.1.-, 1.1.1.1), encoded by 47715__SBML_DOTrSBML_DOT__peg_._2742 or 47715__SBML_DOTrSBML_DOT__peg_._996.
- NAD + Choline <-> NADH + H+ + Betaine aldehyde in the cytosol. choline dehydrogenase (EC 1.1.1.1), encoded by 47715__SBML_DOTrSBML_DOT__peg_._2742 or 47715__SBML_DOTrSBML_DOT__peg_._996.
- H2O + Cystathionine -> NH3 + L-Cysteine + 2-Oxobutyrate in the cytosol. L-cystathionine cysteine-lyase (deaminating; 2-oxobutanoate-forming) (EC 4.4.1.1), encoded by 47715__SBML_DOTrSBML_DOT__peg_._1932 or 47715__SBML_DOTrSBML_DOT__peg_._2438.
- L-Serine + H+ + H2S <-> H2O + L-Cysteine in the cytosol. L-serine hydro-lyase (adding hydrogen sulfide, L-cysteine-forming) (EC 4.2.1.22), encoded by 47715__SBML_DOTrSBML_DOT__peg_._1933.
- S-Adenosyl-homocysteine + H+ + Sarcosine -> S-Adenosyl-L-methionine + Glycine in the cytosol. S-Adenosyl-L-methionine:glycine N-methyltransferase (EC 2.1.1.156, 2.1.1.162, 2.1.1.20), no gene assigned.
- H2O + Glycine + 5-10-Methylenetetrahydrofolate <-> L-Serine + Tetrahydrofolate in the cytosol. 5,10-Methylenetetrahydrofolate:glycine hydroxymethyltransferase (EC 2.1.2.1), encoded by 47715__SBML_DOTrSBML_DOT__peg_._471.
- L-Serine -> NH3 + Pyruvate in the cytosol. L-serine ammonia-lyase (EC 4.2.1.13, 4.3.1.17, 4.3.1.19), encoded by 47715__SBML_DOTrSBML_DOT__peg_._2202 and 47715__SBML_DOTrSBML_DOT__peg_._2203.
- L-Serine + Indoleglycerol phosphate -> H2O + L-Tryptophan + Glyceraldehyde3-phosphate in the cytosol. L-serine hydro-lyase [adding 1-C-(indol-3-yl)glycerol 3-phosphate; L-tryptophan and glyceraldehyde-3-phosphate-forming] (EC 4.2.1.20), encoded by 47715__SBML_DOTrSBML_DOT__peg_._1502 and 47715__SBML_DOTrSBML_DOT__peg_._1503.
- Tetrahydrofolate + S-Aminomethyldihydrolipoylprotein -> NH3 + 5-10-Methylenetetrahydrofolate + Dihydrolipolprotein in the cytosol. S-aminomethyldihydrolipoylprotein:(6S)-tetrahydrofolate aminomethyltransferase (ammonia-forming) (EC 2.1.2.10), encoded by 47715__SBML_DOTrSBML_DOT__peg_._1520 or 47715__SBML_DOTrSBML_DOT__peg_._563.
- NAD + Dihydrolipolprotein <-> NADH + H+ + Lipoylprotein in the cytosol. dihydrolipoylprotein:NAD+ oxidoreductase (EC 1.8.1.4), encoded by 47715__SBML_DOTrSBML_DOT__peg_._1520 or 47715__SBML_DOTrSBML_DOT__peg_._1520.
- Glycine + L-Arginine <-> Ornithine + Glycocyamine in the cytosol. L-Arginine:glycine amidinotransferase (EC 2.1.4.1), encoded by 47715__SBML_DOTrSBML_DOT__peg_._8.

Genes: 47715__SBML_DOTrSBML_DOT__peg_._2202, 47715__SBML_DOTrSBML_DOT__peg_._2203, 47715__SBML_DOTrSBML_DOT__peg_._1520, 47715__SBML_DOTrSBML_DOT__peg_._2298, 47715__SBML_DOTrSBML_DOT__peg_._662, 47715__SBML_DOTrSBML_DOT__peg_._1736, 47715__SBML_DOTrSBML_DOT__peg_._471, 47715__SBML_DOTrSBML_DOT__peg_._663, 47715__SBML_DOTrSBML_DOT__peg_._2300, 47715__SBML_DOTrSBML_DOT__peg_._1834, 47715__SBML_DOTrSBML_DOT__peg_._665, 47715__SBML_DOTrSBML_DOT__peg_._8, 47715__SBML_DOTrSBML_DOT__peg_._2742, 47715__SBML_DOTrSBML_DOT__peg_._996, 47715__SBML_DOTrSBML_DOT__peg_._664, 47715__SBML_DOTrSBML_DOT__peg_._1933, 47715__SBML_DOTrSBML_DOT__peg_._1652, 47715__SBML_DOTrSBML_DOT__peg_._2062, 47715__SBML_DOTrSBML_DOT__peg_._2793, 47715__SBML_DOTrSBML_DOT__peg_._563, 47715__SBML_DOTrSBML_DOT__peg_._1932, 47715__SBML_DOTrSBML_DOT__peg_._2438, 47715__SBML_DOTrSBML_DOT__peg_._1502, 47715__SBML_DOTrSBML_DOT__peg_._1503